Methane metabolism in Helicobacter pylori Shi169
Subsystem of Path2Models BMID000000142527, a genome-scale metabolic model of Helicobacter pylori Shi169. It holds 17 reactions and 16 genes.
The model assigns no subsystems; reactions are grouped by the KEGG pathway of their KEGG reaction, so a group may be only a fragment of its pathway. Arrows are two-way because the pipeline did not curate directions.

1. D-fructose-1,6-bisphosphate D-glyceraldehyde-3-phosphate-lyase (glycerone-phosphate-forming), EC 4.1.2.13
   D-fructofuranose 1,6-bisphosphate(4-) <-> D-glyceraldehyde 3-phosphate + glycerone phosphate  (intracellular)
   Genes: HPSH169_00855
   KEGG R01068, R01070

2. D-Fructose-1,6-bisphosphate 1-phosphohydrolase, EC 3.1.3.11
   H2O + D-fructofuranose 1,6-bisphosphate(4-) <-> beta-D-fructofuranose 6-phosphate(2-) + phosphate  (intracellular)
   Genes: HPSH169_07675
   KEGG R00762, R04780

3. ATP:D-fructose-6-phosphate 1-phosphotransferase, EC 2.7.1.11
   H(+) + D-fructofuranose 1,6-bisphosphate(4-) + ADP <-> ATP + beta-D-fructofuranose 6-phosphate(2-)  (intracellular)
   Genes: HPSH169_07675
   KEGG R00756, R04779

4. 3-Phospho-D-glycerate:NAD+ 2-oxidoreductase, EC 1.1.1.95
   H(+) + NADH(2-) + 3-phospho-hydroxypyruvate <-> 3-phospho-D-glycerate + NAD(+)  (intracellular)
   Genes: HPSH169_05210
   KEGG R01513

5. 2-Phospho-D-glycerate 2,3-phosphomutase, EC 5.4.2.1, 5.4.2.4
   3-phospho-D-glycerate <-> 2-phospho-D-glycerate  (intracellular)
   Genes: HPSH169_04970
   KEGG R01518

6. 2-phospho-D-glycerate hydro-lyase (phosphoenolpyruvate-forming), EC 4.2.1.11
   H2O + phosphoenolpyruvate <-> 2-phospho-D-glycerate  (intracellular)
   Genes: HPSH169_00750
   KEGG R00658

7. methanol:NAD+ oxidoreductase, EC 1.1.1.244
   H(+) + NADH(2-) + formaldehyde <-> methanol + NAD(+)  (intracellular)
   Genes: HPSH169_02505 or HPSH169_04475
   KEGG R00605

8. Methanol:oxygen oxidereductase, EC 1.1.3.13
   hydrogen peroxide + formaldehyde <-> methanol + dioxygen  (intracellular)
   Genes: HPSH169_02505 or HPSH169_04475
   KEGG R00608

9. methanol:ferricytochrome-c oxidoreductase, EC 1.1.2.7
   2 H(+) + 2 ferrocytochrome c + formaldehyde <-> methanol + 2 ferricytochrome c  (intracellular)
   Genes: HPSH169_02505 or HPSH169_04475
   KEGG R01146

10. O-phospho-L-serine phosphohydrolase, EC 3.1.3.2, 3.1.3.26, 3.1.3.3, 3.1.3.8
   H2O + O-phospho-L-serine <-> L-serine + phosphate  (intracellular)
   Genes: HPSH169_03345
   KEGG R00582

11. 5,10-Methylenetetrahydrofolate:glycine hydroxymethyltransferase, EC 2.1.2.1
   (6R)-5,10-methylenetetrahydrofolate + H2O + glycine <-> L-serine + (6S)-5,6,7,8-tetrahydrofolate  (intracellular)
   Genes: HPSH169_00895
   KEGG R00945

12. 5,10-methylenetetrahydromethanopterin:glycine hydroxymethyltransferase, EC 2.1.2.-, 2.1.2.1
   H2O + glycine + 5,10-methylenetetrahydromethanopterin(3-) <-> L-serine + 5,6,7,8-tetrahydromethanopterin(3-)  (intracellular)
   Genes: HPSH169_00895
   KEGG R09099

13. L-Serine:glyoxylate aminotransferase, EC 2.6.1.45
   L-serine + glyoxylate <-> glycine + 3-hydroxypyruvate  (intracellular)
   Genes: HPSH169_00895
   KEGG R00588

14. acetyl-CoA:phosphate acetyltransferase, EC 2.3.1.8
   CoA + acetyl phosphate(2-) <-> acetyl-CoA(4-) + phosphate  (intracellular)
   Genes: HPSH169_04590
   KEGG R00230

15. pyruvate:ferredoxin 2-oxidoreductase (CoA-acetylating), EC 1.2.7.-, 1.2.7.1
   H(+) + CO(2) + reduced ferredoxin + acetyl-CoA(4-) <-> CoA + oxidized ferredoxin + pyruvate  (intracellular)
   Genes: HPSH169_05470 or HPSH169_05475 or HPSH169_05480 or HPSH169_05485
   KEGG R01196

16. ATP:pyruvate,water phosphotransferase, EC 2.7.9.2
   H2O + pyruvate + ATP <-> 2 H(+) + AMP + phosphoenolpyruvate + phosphate  (intracellular)
   Genes: HPSH169_00580
   KEGG R00199

17. Acetate:CoA ligase (AMP-forming), EC 6.2.1.1
   diphosphate(3-) + AMP + acetyl-CoA(4-) <-> CoA + acetate + ATP  (intracellular)
   Genes: HPSH169_02195
   KEGG R00235